# Metabolic pathways - Salmonella enterica subsp. enterica serovar Enteritidis P125109 (part 3 of 10)
KEGG pathway set01100
Organism: Salmonella enterica subsp. enterica serovar Enteritidis P125109 (Prokaryotes > Bacteria > Enterobacteria > Salmonella)
Projected from a reference pathway through KEGG orthologs, so not all of it need apply to this organism.

Pimeloyl-ACP biosynthesis, BioC-BioH pathway, malonyl-ACP => pimeloyl-ACP (module M00572, complete in this genome):
10. Pimeloyl-[acyl-carrier protein] methyl ester <=> Pimeloyl-[acyl-carrier protein]. Pimeloyl-[acyl-carrier protein] methyl ester + H2O <=> Pimeloyl-[acyl-carrier protein] + Methanol (R09725, EC 3.1.1.85). Catalysed by pimeloyl-[acyl-carrier protein] methyl ester esterase: bioH (SEN3335).

Riboflavin biosynthesis, plants and bacteria, GTP => riboflavin/FMN/FAD (module M00125, complete in this genome):
1. GTP <=> 2,5-Diamino-6-(5-phospho-D-ribosylamino)pyrimidin-4(3H)-one. GTP + 4 H2O <=> Formate + 2,5-Diamino-6-(5-phospho-D-ribosylamino)pyrimidin-4(3H)-one + 2 Orthophosphate (R00425, EC 3.5.4.25). Catalysed by GTP cyclohydrolase II: ribA (SEN1322).
2. 2,5-Diamino-6-(5-phospho-D-ribosylamino)pyrimidin-4(3H)-one <=> 5-Amino-6-(5'-phosphoribosylamino)uracil. 2,5-Diamino-6-(5-phospho-D-ribosylamino)pyrimidin-4(3H)-one + H2O <=> 5-Amino-6-(5'-phosphoribosylamino)uracil + Ammonia (R03459, EC 3.5.4.26). Catalysed by diaminohydroxyphosphoribosylaminopyrimidine deaminase / 5-amino-6-(5-phosphoribosylamino)uracil reductase: ribD (SEN0398).
3. 5-Amino-6-(5'-phosphoribosylamino)uracil <=> 5-Amino-6-(5'-phospho-D-ribitylamino)uracil. 5-Amino-6-(5'-phospho-D-ribitylamino)uracil + NADP+ <=> 5-Amino-6-(5'-phosphoribosylamino)uracil + NADPH + H+ (R03458, EC 1.1.1.193). Catalysed by diaminohydroxyphosphoribosylaminopyrimidine deaminase / 5-amino-6-(5-phosphoribosylamino)uracil reductase: ribD.
4. 5-Amino-6-(5'-phospho-D-ribitylamino)uracil <=> 5-Amino-6-(1-D-ribitylamino)uracil. 5-Amino-6-(5'-phospho-D-ribitylamino)uracil + H2O <=> 5-Amino-6-(1-D-ribitylamino)uracil + Orthophosphate (R07280, EC 3.1.3.104). Catalysed by FMN hydrolase / 5-amino-6-(5-phospho-D-ribitylamino)uracil phosphatase: SEN0813; FMN hydrolase / 5-amino-6-(5-phospho-D-ribitylamino)uracil phosphatase: yigB (SEN3747).
5. New starting compound: D-Ribulose 5-phosphate <=> L-3,4-Dihydroxybutan-2-one 4-phosphate. D-Ribulose 5-phosphate <=> L-3,4-Dihydroxybutan-2-one 4-phosphate + Formate (R07281, EC 4.1.99.12). Catalysed by 3,4-dihydroxy 2-butanone 4-phosphate synthase: ribB (SEN3037).
6. 5-Amino-6-(1-D-ribitylamino)uracil + L-3,4-Dihydroxybutan-2-one 4-phosphate <=> 6,7-Dimethyl-8-(D-ribityl)lumazine. 5-Amino-6-(1-D-ribitylamino)uracil + L-3,4-Dihydroxybutan-2-one 4-phosphate <=> 6,7-Dimethyl-8-(D-ribityl)lumazine + 2 H2O + Orthophosphate (R04457, EC 2.5.1.78). Catalysed by 6,7-dimethyl-8-ribityllumazine synthase: ribH (SEN0399).
7. 6,7-Dimethyl-8-(D-ribityl)lumazine <=> Riboflavin. 2 6,7-Dimethyl-8-(D-ribityl)lumazine <=> Riboflavin + 5-Amino-6-(1-D-ribitylamino)uracil (R00066, EC 2.5.1.9). Catalysed by riboflavin synthase: ribE (SEN1621).
8. Riboflavin <=> FMN. ATP + Riboflavin <=> ADP + FMN (R00549, EC 2.7.1.26). Catalysed by riboflavin kinase / FMN adenylyltransferase: ribF (SEN0045).
9. FMN <=> FAD. ATP + FMN <=> Diphosphate + FAD (R00161, EC 2.7.7.2). Catalysed by riboflavin kinase / FMN adenylyltransferase: ribF.

Menaquinone biosynthesis, chorismate (+ polyprenyl-PP) => menaquinol (module M00116, complete in this genome):
1. Chorismate <=> Isochorismate (R01717, EC 5.4.4.2). Catalysed by isochorismate synthase: entC (SEN0564); menaquinone-specific isochorismate synthase: menF (SEN2292).
2. Isochorismate <=> 2-Succinyl-5-enolpyruvyl-6-hydroxy-3-cyclohexene-1-carboxylate. Isochorismate + 2-Oxoglutarate <=> 2-Succinyl-5-enolpyruvyl-6-hydroxy-3-cyclohexene-1-carboxylate + CO2 (R08165, EC 2.2.1.9). Catalysed by 2-succinyl-5-enolpyruvyl-6-hydroxy-3-cyclohexene-1-carboxylate synthase: menD (SEN2291).
3. 2-Succinyl-5-enolpyruvyl-6-hydroxy-3-cyclohexene-1-carboxylate <=> (1R,6R)-6-Hydroxy-2-succinylcyclohexa-2,4-diene-1-carboxylate. 2-Succinyl-5-enolpyruvyl-6-hydroxy-3-cyclohexene-1-carboxylate <=> (1R,6R)-6-Hydroxy-2-succinylcyclohexa-2,4-diene-1-carboxylate + Pyruvate (R08166, EC 4.2.99.20). Catalysed by 2-succinyl-6-hydroxy-2,4-cyclohexadiene-1-carboxylate synthase: yfbB (SEN2290).
4. (1R,6R)-6-Hydroxy-2-succinylcyclohexa-2,4-diene-1-carboxylate <=> 2-Succinylbenzoate. 2-Succinylbenzoate + H2O <=> (1R,6R)-6-Hydroxy-2-succinylcyclohexa-2,4-diene-1-carboxylate (R04031, EC 4.2.1.113). Catalysed by o-succinylbenzoate synthase: menC (SEN2288).
5. 2-Succinylbenzoate <=> 2-Succinylbenzoyl-CoA. ATP + 2-Succinylbenzoate + CoA <=> AMP + Diphosphate + 2-Succinylbenzoyl-CoA (R04030, EC 6.2.1.26). Catalysed by o-succinylbenzoate---CoA ligase: menE (SEN2287).
6. 2-Succinylbenzoyl-CoA <=> 1,4-Dihydroxy-2-naphthoyl-CoA. 2-Succinylbenzoyl-CoA <=> 1,4-Dihydroxy-2-naphthoyl-CoA + H2O (R07263, EC 4.1.3.36). Catalysed by naphthoate synthase: menB (SEN2289).
7. 1,4-Dihydroxy-2-naphthoyl-CoA <=> 1,4-Dihydroxy-2-naphthoate. 1,4-Dihydroxy-2-naphthoyl-CoA + H2O <=> 1,4-Dihydroxy-2-naphthoate + CoA (R07262, EC 3.1.2.28). Catalysed by 1,4-dihydroxy-2-naphthoyl-CoA hydrolase: SEN1679.
8. 1,4-Dihydroxy-2-naphthoate + all-trans-Polyprenyl diphosphate <=> Demethylmenaquinol. all-trans-Polyprenyl diphosphate + 1,4-Dihydroxy-2-naphthoate <=> Demethylmenaquinol + Diphosphate + CO2 (R10757, EC 2.5.1.74). Catalysed by 1,4-dihydroxy-2-naphthoate polyprenyltransferase: menA (SEN3880).
9. Demethylmenaquinol <=> Menaquinol. Demethylmenaquinol + S-Adenosyl-L-methionine <=> Menaquinol + S-Adenosyl-L-homocysteine (R09736, EC 2.1.1.163). Catalysed by demethylmenaquinone methyltransferase / 2-methoxy-6-polyprenyl-1,4-benzoquinol methylase: ubiE (SEN3765).

Ubiquinone biosynthesis, prokaryotes, chorismate (+ polyprenyl-PP) => ubiquinol (module M00117, complete in this genome):
1. Chorismate <=> 4-Hydroxybenzoate. 4-Hydroxybenzoate + Pyruvate <=> Chorismate (R01302, EC 4.1.3.40). Catalysed by chorismate lyase: ubiC (SEN4002).
2. 4-Hydroxybenzoate + all-trans-Polyprenyl diphosphate <=> 4-Hydroxy-3-polyprenylbenzoate. all-trans-Polyprenyl diphosphate + 4-Hydroxybenzoate <=> 4-Hydroxy-3-polyprenylbenzoate + Diphosphate (R05000, EC 2.5.1.39). Catalysed by 4-hydroxybenzoate polyprenyltransferase: ubiA (SEN4003).
3. 4-Hydroxy-3-polyprenylbenzoate <=> 2-Polyprenylphenol. 2-Polyprenylphenol + CO2 <=> 4-Hydroxy-3-polyprenylbenzoate (R04985, EC 4.1.1.98). Catalysed by 4-hydroxy-3-polyprenylbenzoate decarboxylase: yigC (SEN3773); flavin prenyltransferase: ubiX (SEN2338), SEN2760.
4. 2-Polyprenylphenol <=> 2-Polyprenyl-6-hydroxyphenol. 2-Polyprenylphenol + NADPH + H+ + Oxygen <=> 2-Polyprenyl-6-hydroxyphenol + NADP+ + H2O (R08768, EC 1.14.13.240). Catalysed by 2-polyprenylphenol 6-hydroxylase: visC (SEN2899).
5. 2-Polyprenyl-6-hydroxyphenol <=> 2-Polyprenyl-6-methoxyphenol. 2-Polyprenyl-6-hydroxyphenol + S-Adenosyl-L-methionine <=> 2-Polyprenyl-6-methoxyphenol + S-Adenosyl-L-homocysteine (R08769, EC 2.1.1.222). Catalysed by 2-polyprenyl-6-hydroxyphenyl methylase / 3-demethylubiquinone-9 3-methyltransferase: ubiG (SEN2258).
6. 2-Polyprenyl-6-methoxyphenol <=> 2-Methoxy-6-all-trans-polyprenyl-1,4-benzoquinol. 2-Polyprenyl-6-methoxyphenol + Oxygen <=> 2-Methoxy-6-all-trans-polyprenyl-1,4-benzoquinol + H2O (R12658, EC 1.14.13.-). Catalysed by 2-octaprenyl-6-methoxyphenol hydroxylase: ubiH (SEN2900).
7. 2-Methoxy-6-all-trans-polyprenyl-1,4-benzoquinol <=> 5-Methoxy-2-methyl-3-(all-trans-polyprenyl)benzene-1,4-diol. S-Adenosyl-L-methionine + 2-Methoxy-6-all-trans-polyprenyl-1,4-benzoquinol <=> S-Adenosyl-L-homocysteine + 5-Methoxy-2-methyl-3-(all-trans-polyprenyl)benzene-1,4-diol (R09737, EC 2.1.1.201). Catalysed by demethylmenaquinone methyltransferase / 2-methoxy-6-polyprenyl-1,4-benzoquinol methylase: ubiE.
8. 5-Methoxy-2-methyl-3-(all-trans-polyprenyl)benzene-1,4-diol <=> 3-Demethylubiquinol. 5-Methoxy-2-methyl-3-(all-trans-polyprenyl)benzene-1,4-diol + Reduced acceptor + Oxygen <=> 3-Demethylubiquinol + Acceptor + H2O (R12067, EC 1.14.99.60). Catalysed by 3-demethoxyubiquinol 3-hydroxylase: ubiF (SEN0640).
9. 3-Demethylubiquinol <=> Ubiquinol. S-Adenosyl-L-methionine + 3-Demethylubiquinol <=> S-Adenosyl-L-homocysteine + Ubiquinol (R12657, EC 2.1.1.64). Catalysed by 2-polyprenyl-6-hydroxyphenyl methylase / 3-demethylubiquinone-9 3-methyltransferase: ubiG.

C5 isoprenoid biosynthesis, non-mevalonate pathway (module M00096, complete in this genome):
1. D-Glyceraldehyde 3-phosphate + Pyruvate <=> 1-Deoxy-D-xylulose 5-phosphate. Pyruvate + D-Glyceraldehyde 3-phosphate <=> 1-Deoxy-D-xylulose 5-phosphate + CO2 (R05636, EC 2.2.1.7). Catalysed by 1-deoxy-D-xylulose-5-phosphate synthase: dxs (SEN0404).
2. 1-Deoxy-D-xylulose 5-phosphate <=> 2-C-Methyl-D-erythritol 4-phosphate. 2-C-Methyl-D-erythritol 4-phosphate + NADP+ <=> 1-Deoxy-D-xylulose 5-phosphate + NADPH + H+ (R05688, EC 1.1.1.267). Catalysed by 1-deoxy-D-xylulose-5-phosphate reductoisomerase: dxr (SEN0227).
3. 2-C-Methyl-D-erythritol 4-phosphate <=> 4-(Cytidine 5'-diphospho)-2-C-methyl-D-erythritol. 2-C-Methyl-D-erythritol 4-phosphate + CTP <=> 4-(Cytidine 5'-diphospho)-2-C-methyl-D-erythritol + Diphosphate (R05633, EC 2.7.7.60). Catalysed by 2-C-methyl-D-erythritol 4-phosphate cytidylyltransferase: ispD (SEN2769).
4. 4-(Cytidine 5'-diphospho)-2-C-methyl-D-erythritol <=> 2-Phospho-4-(cytidine 5'-diphospho)-2-C-methyl-D-erythritol. 4-(Cytidine 5'-diphospho)-2-C-methyl-D-erythritol + ATP <=> 2-Phospho-4-(cytidine 5'-diphospho)-2-C-methyl-D-erythritol + ADP (R05634, EC 2.7.1.148). Catalysed by 4-diphosphocytidyl-2-C-methyl-D-erythritol kinase: ipk (SEN1260).
5. 2-Phospho-4-(cytidine 5'-diphospho)-2-C-methyl-D-erythritol <=> 2-C-Methyl-D-erythritol 2,4-cyclodiphosphate. 2-Phospho-4-(cytidine 5'-diphospho)-2-C-methyl-D-erythritol <=> 2-C-Methyl-D-erythritol 2,4-cyclodiphosphate + CMP (R05637, EC 4.6.1.12). Catalysed by 2-C-methyl-D-erythritol 2,4-cyclodiphosphate synthase: ispF (SEN2768).
6. 2-C-Methyl-D-erythritol 2,4-cyclodiphosphate <=> 1-Hydroxy-2-methyl-2-butenyl 4-diphosphate. 2-C-Methyl-D-erythritol 2,4-cyclodiphosphate + 2 Reduced ferredoxin <=> 1-Hydroxy-2-methyl-2-butenyl 4-diphosphate + H2O + 2 Oxidized ferredoxin (R08689, EC 1.17.7.1). Catalysed by (E)-4-hydroxy-3-methylbut-2-enyl-diphosphate synthase: gcpE (SEN2503). Alternatively: 1-Hydroxy-2-methyl-2-butenyl 4-diphosphate + H2O + Oxidized flavodoxin <=> 2-C-Methyl-D-erythritol 2,4-cyclodiphosphate + Reduced flavodoxin (R10859, EC 1.17.7.3). Catalysed by (E)-4-hydroxy-3-methylbut-2-enyl-diphosphate synthase: gcpE.
7. 1-Hydroxy-2-methyl-2-butenyl 4-diphosphate <=> Isopentenyl diphosphate. 1-Hydroxy-2-methyl-2-butenyl 4-diphosphate + 2 Reduced ferredoxin + 2 H+ <=> Isopentenyl diphosphate + 2 Oxidized ferredoxin + H2O (R05884, EC 1.17.7.4). Catalysed by 4-hydroxy-3-methylbut-2-en-1-yl diphosphate reductase: lytB (SEN0049).
8. Isopentenyl diphosphate <=> Dimethylallyl diphosphate (R01123, EC 5.3.3.2). Catalysed by isopentenyl-diphosphate Delta-isomerase: idi (SEN2882).

Thiamine biosynthesis, prokaryotes, AIR (+ DXP/tyrosine) => TMP/TPP (module M00127, complete in this genome):
1. Sulfur-carrier protein <=> Adenylyl-[sulfur-carrier protein]. Sulfur-carrier protein + ATP <=> Adenylyl-[sulfur-carrier protein] + Diphosphate (R07459, EC 2.7.7.73). Catalysed by sulfur carrier protein ThiS adenylyltransferase: thiF (SEN3948).
2. Adenylyl-[sulfur-carrier protein] <=> Thiocarboxy-[sulfur-carrier protein]. [Enzyme]-S-sulfanylcysteine + Adenylyl-[sulfur-carrier protein] + Reduced acceptor <=> AMP + Thiocarboxy-[sulfur-carrier protein] + [Enzyme]-cysteine + Acceptor (R07461, EC 2.8.1.4). Catalysed by tRNA uracil 4-sulfurtransferase: thiI (SEN0407).
3. New starting compound: L-Tyrosine <=> Iminoglycine. L-Tyrosine + S-Adenosyl-L-methionine + Reduced acceptor <=> Iminoglycine + 4-Cresol + 5'-Deoxyadenosine + L-Methionine + Acceptor (R10246, EC 4.1.99.19). Catalysed by 2-iminoacetate synthase: thiH (SEN3945).
4. 1-Deoxy-D-xylulose 5-phosphate + Iminoglycine + Thiocarboxy-[sulfur-carrier protein] <=> 2-[(2R,5Z)-2-Carboxy-4-methylthiazol-5(2H)-ylidene]ethyl phosphate. 1-Deoxy-D-xylulose 5-phosphate + Iminoglycine + Thiocarboxy-[sulfur-carrier protein] <=> 2-[(2R,5Z)-2-Carboxy-4-methylthiazol-5(2H)-ylidene]ethyl phosphate + Sulfur-carrier protein + 2 H2O (R10247, EC 2.8.1.10). Catalysed by thiazole synthase: thiG (SEN3946).
5. 2-[(2R,5Z)-2-Carboxy-4-methylthiazol-5(2H)-ylidene]ethyl phosphate <=> 2-(2-Carboxy-4-methylthiazol-5-yl)ethyl phosphate. Reaction R09977. No gene is listed for this step.
6. New starting compound: Aminoimidazole ribotide <=> 4-Amino-2-methyl-5-(phosphooxymethyl)pyrimidine. Aminoimidazole ribotide + S-Adenosyl-L-methionine <=> 4-Amino-2-methyl-5-(phosphooxymethyl)pyrimidine + 5'-Deoxyadenosine + L-Methionine + Formate + CO (R03472, EC 4.1.99.17). Catalysed by phosphomethylpyrimidine synthase: thiC (SEN3950).
7. 4-Amino-2-methyl-5-(phosphooxymethyl)pyrimidine <=> 4-Amino-5-hydroxymethyl-2-methylpyrimidine diphosphate. ATP + 4-Amino-2-methyl-5-(phosphooxymethyl)pyrimidine <=> ADP + 4-Amino-5-hydroxymethyl-2-methylpyrimidine diphosphate (R04509, EC 2.7.4.7). Catalysed by hydroxymethylpyrimidine/phosphomethylpyrimidine kinase: thiD (SEN2142).
8. 4-Amino-5-hydroxymethyl-2-methylpyrimidine diphosphate + 2-(2-Carboxy-4-methylthiazol-5-yl)ethyl phosphate <=> Thiamin monophosphate. 4-Amino-5-hydroxymethyl-2-methylpyrimidine diphosphate + 2-(2-Carboxy-4-methylthiazol-5-yl)ethyl phosphate <=> Thiamin monophosphate + Diphosphate + CO2 (R10712, EC 2.5.1.3). Catalysed by thiamine-phosphate pyrophosphorylase: thiE (SEN3949).
9. Thiamin monophosphate <=> Thiamin diphosphate. ATP + Thiamin monophosphate <=> ADP + Thiamin diphosphate (R00617, EC 2.7.4.16). Catalysed by thiamine-monophosphate kinase: thiL (SEN0401).

Deoxyribonucleotide biosynthesis, ADP/GDP/CDP/UDP => dATP/dGTP/dCTP/dUTP (module M00053, complete in this genome):
1. ADP <=> dADP. dADP + Thioredoxin disulfide + H2O <=> Thioredoxin + ADP (R02017, EC 1.17.4.1). Catalysed by ribonucleoside-diphosphate reductase alpha chain: nrdA (SEN2259), nrdE (SEN2652); ribonucleoside-diphosphate reductase beta chain: nrdB (SEN2260), nrdF (SEN2653).
2. dADP <=> dATP. ATP + dADP <=> ADP + dATP (R01137, EC 2.7.4.6). Catalysed by nucleoside-diphosphate kinase: ndk (SEN2506).
3. New starting compound: GDP <=> dGDP. dGDP + Thioredoxin disulfide + H2O <=> GDP + Thioredoxin (R02019, EC 1.17.4.1). Catalysed by ribonucleoside-diphosphate reductase alpha chain: nrdA, nrdE; ribonucleoside-diphosphate reductase beta chain: nrdB, nrdF.
4. dGDP <=> dGTP. ATP + dGDP <=> ADP + dGTP (R01857, EC 2.7.4.6). Catalysed by nucleoside-diphosphate kinase: ndk.
5. New starting compound: CDP <=> dCDP. dCDP + Thioredoxin disulfide + H2O <=> Thioredoxin + CDP (R02024, EC 1.17.4.1). Catalysed by ribonucleoside-diphosphate reductase alpha chain: nrdA, nrdE; ribonucleoside-diphosphate reductase beta chain: nrdB, nrdF.
6. dCDP <=> dCTP. ATP + dCDP <=> ADP + dCTP (R02326, EC 2.7.4.6). Catalysed by nucleoside-diphosphate kinase: ndk.
7. New starting compound: UDP <=> dUDP. dUDP + Thioredoxin disulfide + H2O <=> Thioredoxin + UDP (R02018, EC 1.17.4.1). Catalysed by ribonucleoside-diphosphate reductase alpha chain: nrdA, nrdE; ribonucleoside-diphosphate reductase beta chain: nrdB, nrdF.
8. dUDP <=> dUTP. ATP + dUDP <=> ADP + dUTP (R02331, EC 2.7.4.6). Catalysed by nucleoside-diphosphate kinase: ndk.

Gluconeogenesis, oxaloacetate => fructose-6P (module M00003, complete in this genome):
1. Oxaloacetate <=> Phosphoenolpyruvate. ATP + Oxaloacetate <=> ADP + Phosphoenolpyruvate + CO2 (R00341, EC 4.1.1.49). Catalysed by phosphoenolpyruvate carboxykinase (ATP): pckA (SEN3326).
2. Phosphoenolpyruvate <=> 2-Phospho-D-glycerate. Reaction R00658 (eno), as in step 9 of module M00001.
3. 2-Phospho-D-glycerate <=> 3-Phospho-D-glycerate. Reaction R01518 (gpmA, pmgI, gpmB), as in step 8 of module M00001.
4. 3-Phospho-D-glycerate <=> 3-Phospho-D-glyceroyl phosphate. Reaction R01512 (pgk), as in step 7 of module M00001.
5. 3-Phospho-D-glyceroyl phosphate <=> D-Glyceraldehyde 3-phosphate. Reaction R01061 (gapA), as in step 6 of module M00001.
6. D-Glyceraldehyde 3-phosphate <=> Glycerone phosphate. Reaction R01015 (tpiA), as in step 5 of module M00001.
7. Glycerone phosphate + D-Glyceraldehyde 3-phosphate <=> D-Fructose 1,6-bisphosphate. Reaction R01068 (fba, fbaB), as in step 4 of module M00001.
8. D-Fructose 1,6-bisphosphate <=> D-Fructose 6-phosphate. D-Fructose 1,6-bisphosphate + H2O <=> D-Fructose 6-phosphate + Orthophosphate (R00762, EC 3.1.3.11). Catalysed by fructose-1,6-bisphosphatase II: glpX (SEN3875); fructose-1,6-bisphosphatase I: fbp (SEN4184).

Siroheme biosynthesis, glutamyl-tRNA => siroheme (module M00846, complete in this genome):
1. L-Glutamyl-tRNA(Glu) <=> (S)-4-Amino-5-oxopentanoate. Reaction R04109 (hemA), as in step 2 of module M00121.
2. (S)-4-Amino-5-oxopentanoate <=> 5-Aminolevulinate. Reaction R02272 (hemL), as in step 3 of module M00121.
3. 5-Aminolevulinate <=> Porphobilinogen. Reaction R00036 (hemB), as in step 4 of module M00121.
4. Porphobilinogen <=> Hydroxymethylbilane. Reaction R00084 (hemC), as in step 5 of module M00121.
5. Hydroxymethylbilane <=> Uroporphyrinogen III. Reaction R03165 (hemD), as in step 6 of module M00121.
6. Uroporphyrinogen III <=> Precorrin 2. 2 S-Adenosyl-L-methionine + Uroporphyrinogen III <=> 2 S-Adenosyl-L-homocysteine + Precorrin 2 (R03194, EC 2.1.1.107). Catalysed by uroporphyrin-III C-methyltransferase / precorrin-2 dehydrogenase / sirohydrochlorin ferrochelatase: cysG (SEN3304); uroporphyrin-III C-methyltransferase: hemX (SEN3737).
7. Precorrin 2 <=> Sirohydrochlorin. Precorrin 2 + NAD+ <=> Sirohydrochlorin + NADH + H+ (R03947, EC 1.3.1.76). Catalysed by uroporphyrin-III C-methyltransferase / precorrin-2 dehydrogenase / sirohydrochlorin ferrochelatase: cysG.
8. Sirohydrochlorin <=> Siroheme. Siroheme + 2 H+ <=> Fe2+ + Sirohydrochlorin (R02864, EC 4.99.1.4). Catalysed by uroporphyrin-III C-methyltransferase / precorrin-2 dehydrogenase / sirohydrochlorin ferrochelatase: cysG.

Ubiquinone biosynthesis, O2-independent, prokaryotes, chorismate (+ polyprenyl-PP) => ubiquinol (module M00989, complete in this genome):
1. Chorismate <=> 4-Hydroxybenzoate. Reaction R01302 (ubiC), as in step 1 of module M00117.
2. 4-Hydroxybenzoate + all-trans-Polyprenyl diphosphate <=> 4-Hydroxy-3-polyprenylbenzoate. Reaction R05000 (ubiA), as in step 2 of module M00117.
3. 4-Hydroxy-3-polyprenylbenzoate <=> 2-Polyprenylphenol. Reaction R04985 (yigC, ubiX, SEN2760), as in step 3 of module M00117.
4. 2-Polyprenylphenol <=> 2-Polyprenyl-6-hydroxyphenol. 2-Polyprenylphenol + Prephenate + Acceptor <=> 2-Polyprenyl-6-hydroxyphenol + Phenylpyruvate + CO2 + Reduced acceptor (R13439, EC 1.97.1.15). Catalysed by 2-(all-trans-polyprenyl)phenol 6-hydroxylase (prephenate) UbiU: yhbU (SEN3109); 2-(all-trans-polyprenyl)phenol 6-hydroxylase (prephenate) UbiV: yhbV (SEN3110).
5. 2-Polyprenyl-6-hydroxyphenol <=> 2-Polyprenyl-6-methoxyphenol. Reaction R08769 (ubiG), as in step 5 of module M00117.
6. 2-Polyprenyl-6-methoxyphenol <=> 2-Methoxy-6-all-trans-polyprenyl-1,4-benzoquinol. 2-Polyprenyl-6-methoxyphenol + Prephenate + Acceptor <=> 2-Methoxy-6-all-trans-polyprenyl-1,4-benzoquinol + Phenylpyruvate + CO2 + Reduced acceptor (R13440, EC 1.97.1.15). Catalysed by 2-(all-trans-polyprenyl)phenol 6-hydroxylase (prephenate) UbiU: yhbU; 2-(all-trans-polyprenyl)phenol 6-hydroxylase (prephenate) UbiV: yhbV.
7. 2-Methoxy-6-all-trans-polyprenyl-1,4-benzoquinol <=> 5-Methoxy-2-methyl-3-(all-trans-polyprenyl)benzene-1,4-diol. Reaction R09737 (ubiE), as in step 7 of module M00117.
8. 5-Methoxy-2-methyl-3-(all-trans-polyprenyl)benzene-1,4-diol <=> 3-Demethylubiquinol. 5-Methoxy-2-methyl-3-(all-trans-polyprenyl)benzene-1,4-diol + Prephenate + Acceptor <=> 3-Demethylubiquinol + Phenylpyruvate + CO2 + Reduced acceptor (R13441, EC 1.97.1.15). Catalysed by 2-(all-trans-polyprenyl)phenol 6-hydroxylase (prephenate) UbiU: yhbU; 2-(all-trans-polyprenyl)phenol 6-hydroxylase (prephenate) UbiV: yhbV.
9. 3-Demethylubiquinol <=> Ubiquinol. Reaction R12657 (ubiG), as in step 9 of module M00117.

PreQ1 biosynthesis, GTP => 7-Aminomethyl-7-deazaguanine (module M00988, complete in this genome):
1. GTP <=> Formamidopyrimidine nucleoside triphosphate. Reaction R00428 (folE), as in step 1 of module M00126.
2. Formamidopyrimidine nucleoside triphosphate <=> 2,5-Diaminopyrimidine nucleoside triphosphate. Reaction R05046 (folE), as in step 2 of module M00126.
3. 2,5-Diaminopyrimidine nucleoside triphosphate <=> 2,5-Diamino-6-(5'-triphosphoryl-3',4'-trihydroxy-2'-oxopentyl)-amino-4-oxopyrimidine. Reaction R05048 (folE), as in step 3 of module M00126.
4. 2,5-Diamino-6-(5'-triphosphoryl-3',4'-trihydroxy-2'-oxopentyl)-amino-4-oxopyrimidine <=> 7,8-Dihydroneopterin 3'-triphosphate. Reaction R04639 (folE), as in step 4 of module M00126.
5. 7,8-Dihydroneopterin 3'-triphosphate <=> 6-Carboxy-5,6,7,8-tetrahydropterin. 7,8-Dihydroneopterin 3'-triphosphate + H2O <=> 6-Carboxy-5,6,7,8-tetrahydropterin + Acetaldehyde + Triphosphate (R09959, EC 4.1.2.50). Catalysed by 6-pyruvoyltetrahydropterin/6-carboxytetrahydropterin synthase: ptpS (SEN2788).
6. 6-Carboxy-5,6,7,8-tetrahydropterin <=> 7-Carboxy-7-carbaguanine. 6-Carboxy-5,6,7,8-tetrahydropterin <=> 7-Carboxy-7-carbaguanine + Ammonia (R10002, EC 4.3.99.3). Catalysed by 7-carboxy-7-deazaguanine synthase: ygcF (SEN2790).
7. 7-Carboxy-7-carbaguanine <=> 7-Cyano-7-carbaguanine. 2 ATP + Ammonia + 7-Carboxy-7-carbaguanine <=> 2 AMP + 2 Diphosphate + 7-Cyano-7-carbaguanine (R09978, EC 6.3.4.20). Catalysed by 7-cyano-7-deazaguanine synthase: ybaX (SEN0437).
8. 7-Cyano-7-carbaguanine <=> 7-Aminomethyl-7-carbaguanine. 7-Aminomethyl-7-carbaguanine + 2 NADP+ <=> 7-Cyano-7-carbaguanine + 2 NADPH + 2 H+ (R07605, EC 1.7.1.13). Catalysed by 7-cyano-7-deazaguanine reductase: yqcD (SEN2812).

Shikimate pathway, phosphoenolpyruvate + erythrose-4P => chorismate (module M00022, complete in this genome):
1. Phosphoenolpyruvate + D-Erythrose 4-phosphate <=> 2-Dehydro-3-deoxy-D-arabino-heptonate 7-phosphate. Phosphoenolpyruvate + D-Erythrose 4-phosphate + H2O <=> 2-Dehydro-3-deoxy-D-arabino-heptonate 7-phosphate + Orthophosphate (R01826, EC 2.5.1.54). Catalysed by 3-deoxy-7-phosphoheptulonate synthase: aroG (SEN0705), aroH (SEN1697), aroF (SEN2591).
2. 2-Dehydro-3-deoxy-D-arabino-heptonate 7-phosphate <=> 3-Dehydroquinate. 2-Dehydro-3-deoxy-D-arabino-heptonate 7-phosphate <=> 3-Dehydroquinate + Orthophosphate (R03083, EC 4.2.3.4). Catalysed by 3-dehydroquinate synthase: aroB (SEN3312).
3. 3-Dehydroquinate <=> 3-Dehydroshikimate. 3-Dehydroquinate <=> 3-Dehydroshikimate + H2O (R03084, EC 4.2.1.10). Catalysed by 3-dehydroquinate dehydratase I: aroD (SEN1686).
4. 3-Dehydroshikimate <=> Shikimate. Shikimate + NADP+ <=> 3-Dehydroshikimate + NADPH + H+ (R02413, EC 1.1.1.25, 1.1.1.282). Catalysed by shikimate dehydrogenase: aroE (SEN3229), SEN3673; quinate/shikimate dehydrogenase: ydiB (SEN1685).
5. Shikimate <=> Shikimate 3-phosphate. ATP + Shikimate <=> ADP + Shikimate 3-phosphate (R02412, EC 2.7.1.71). Catalysed by shikimate kinase: aroL (SEN0371), aroK (SEN3313).
6. Shikimate 3-phosphate <=> 5-O-(1-Carboxyvinyl)-3-phosphoshikimate. Phosphoenolpyruvate + Shikimate 3-phosphate <=> Orthophosphate + 5-O-(1-Carboxyvinyl)-3-phosphoshikimate (R03460, EC 2.5.1.19). Catalysed by 3-phosphoshikimate 1-carboxyvinyltransferase: aroA (SEN0882).
7. 5-O-(1-Carboxyvinyl)-3-phosphoshikimate <=> Chorismate. 5-O-(1-Carboxyvinyl)-3-phosphoshikimate <=> Chorismate + Orthophosphate (R01714, EC 4.2.3.5). Catalysed by chorismate synthase: aroC (SEN2366).

Pyridoxal phosphate biosynthesis, erythrose-4P => pyridoxal-P (module M00124, complete in this genome):
1. D-Erythrose 4-phosphate <=> 4-Phospho-D-erythronate. D-Erythrose 4-phosphate + NAD+ + H2O <=> 4-Phospho-D-erythronate + NADH + H+ (R01825, EC 1.2.1.72). Catalysed by D-erythrose 4-phosphate dehydrogenase: epd (SEN2913).
2. 4-Phospho-D-erythronate <=> 2-Oxo-3-hydroxy-4-phosphobutanoate. 4-Phospho-D-erythronate + NAD+ <=> 2-Oxo-3-hydroxy-4-phosphobutanoate + NADH + H+ (R04210, EC 1.1.1.290). Catalysed by erythronate-4-phosphate dehydrogenase: pdxB (SEN2352).
3. 2-Oxo-3-hydroxy-4-phosphobutanoate <=> O-Phospho-4-hydroxy-L-threonine. O-Phospho-4-hydroxy-L-threonine + 2-Oxoglutarate <=> 2-Oxo-3-hydroxy-4-phosphobutanoate + L-Glutamate (R05085, EC 2.6.1.52). Catalysed by phosphoserine aminotransferase: serC (SEN0881).
4. O-Phospho-4-hydroxy-L-threonine <=> 2-Amino-3-oxo-4-phosphonooxybutyrate. O-Phospho-4-hydroxy-L-threonine + NAD+ <=> 2-Amino-3-oxo-4-phosphonooxybutyrate + NADH + H+ (R05681, EC 1.1.1.262). Catalysed by 4-hydroxythreonine-4-phosphate dehydrogenase: pdxA (SEN0093).
5. 2-Amino-3-oxo-4-phosphonooxybutyrate <=> 3-Amino-2-oxopropyl phosphate. 2-Amino-3-oxo-4-phosphonooxybutyrate <=> 3-Amino-2-oxopropyl phosphate + CO2 (R07406, EC 1.1.1.262). Catalysed by 4-hydroxythreonine-4-phosphate dehydrogenase: pdxA.
6. 3-Amino-2-oxopropyl phosphate <=> Pyridoxine phosphate. 3-Amino-2-oxopropyl phosphate + 1-Deoxy-D-xylulose 5-phosphate <=> Pyridoxine phosphate + Orthophosphate + 2 H2O (R05838, EC 2.6.99.2). Catalysed by pyridoxine 5-phosphate synthase: pdxJ (SEN2558).
7. Pyridoxine phosphate <=> Pyridoxal phosphate. Pyridoxine phosphate + Oxygen <=> Hydrogen peroxide + Pyridoxal phosphate (R00278, EC 1.4.3.5). Catalysed by pyridoxamine 5'-phosphate oxidase: pdxH (SEN1599).

Lysine degradation, bacteria, L-lysine => succinate (module M00956, complete in this genome):
1. L-Lysine <=> Cadaverine. L-Lysine <=> Cadaverine + CO2 (R00462, EC 4.1.1.18). Catalysed by lysine decarboxylase: ldcC (SEN0241), cadA (SEN2539).
2. Cadaverine <=> 5-Aminopentanal. Cadaverine + 2-Oxoglutarate <=> 5-Aminopentanal + L-Glutamate (R12214, EC 2.6.1.82). Catalysed by putrescine aminotransferase: oat (SEN3060).
3. 5-Aminopentanal <=> 5-Aminopentanoate. 5-Aminopentanal + NAD+ + H2O <=> 5-Aminopentanoate + NADH + H+ (R12215, EC 1.2.1.19). Catalysed by aminobutyraldehyde dehydrogenase: ydcW (SEN1458).
4. 5-Aminopentanoate <=> 5-Oxopentanoate. 5-Aminopentanoate + 2-Oxoglutarate <=> 5-Oxopentanoate + L-Glutamate (R02274, EC 2.6.1.48). Catalysed by 4-aminobutyrate aminotransferase / (S)-3-amino-2-methylpropionate transaminase / 5-aminovalerate transaminase: gabT (SEN2636).
5. 5-Oxopentanoate <=> Glutarate. 5-Oxopentanoate + NAD+ + H2O <=> Glutarate + NADH + H+ (R02401, EC 1.2.1.20). Catalysed by succinate-semialdehyde dehydrogenase / glutarate-semialdehyde dehydrogenase: gabD (SEN2635), SEN4280.
6. Glutarate + 2-Oxoglutarate <=> (S)-2-Hydroxyglutarate + Succinate. Glutarate + 2-Oxoglutarate + Oxygen <=> (S)-2-Hydroxyglutarate + Succinate + CO2 (R12216, EC 1.14.11.64). Catalysed by glutarate dioxygenase: SEN2633.
7. (S)-2-Hydroxyglutarate <=> 2-Oxoglutarate. (S)-2-Hydroxyglutarate + Quinone <=> 2-Oxoglutarate + Hydroquinone (R12217, EC 1.1.5.13). Catalysed by (S)-2-hydroxyglutarate dehydrogenase: ygaF (SEN2634).

UDP-MurNAc biosynthesis, Fru-6P => UDP-MurNAc (module M00995, complete in this genome):
1. D-Fructose 6-phosphate <=> D-Glucosamine 6-phosphate. L-Glutamine + D-Fructose 6-phosphate <=> L-Glutamate + D-Glucosamine 6-phosphate (R00768, EC 2.6.1.16). Catalysed by glutamine---fructose-6-phosphate transaminase (isomerizing): glmS (SEN3675).
2. D-Glucosamine 6-phosphate <=> alpha-D-Glucosamine 1-phosphate. alpha-D-Glucosamine 1-phosphate <=> D-Glucosamine 6-phosphate (R02060, EC 5.4.2.10). Catalysed by phosphoglucosamine mutase: mrsA (SEN3127).
3. alpha-D-Glucosamine 1-phosphate <=> N-Acetyl-alpha-D-glucosamine 1-phosphate. Acetyl-CoA + alpha-D-Glucosamine 1-phosphate <=> CoA + N-Acetyl-alpha-D-glucosamine 1-phosphate (R05332, EC 2.3.1.157). Catalysed by bifunctional UDP-N-acetylglucosamine pyrophosphorylase / glucosamine-1-phosphate N-acetyltransferase: glmU (SEN3676).
4. N-Acetyl-alpha-D-glucosamine 1-phosphate <=> UDP-N-acetyl-alpha-D-glucosamine. UTP + N-Acetyl-alpha-D-glucosamine 1-phosphate <=> Diphosphate + UDP-N-acetyl-alpha-D-glucosamine (R00416, EC 2.7.7.23). Catalysed by bifunctional UDP-N-acetylglucosamine pyrophosphorylase / glucosamine-1-phosphate N-acetyltransferase: glmU.
